AGORA2 Bacteroides faecis MAJ27: Pyrimidine catabolism
Organism: Bacteroides faecis MAJ27
12 reactions and 10 genes.

1. dCMP deaminase irreversible (DCMPDAi)
   dCMP + H2O + H+ → dUMP + Ammonium  (cytosol)
   Genes: g.23927.CDS.1346

2. 5-Nucleotidase (dUMP) (NTD1), EC 3.1.3.5, 3.1.3.89
   dUMP + H2O → Deoxyuridine + phosphate  (cytosol)
   Genes: (g.23927.CDS.137 or g.23927.CDS.2000 or g.23927.CDS.927) or g.23927.CDS.951

3. dCTP aminohydrolase (dUMP-forming) (DCTPAH)
   dCTP + 2 H2O → dUMP + Ammonium + Diphosphate  (cytosol)
   Genes: g.23927.CDS.4461

4. Dihydropyrimidinase (5, 6-Dihydrouracil) (DHPM1), EC 3.5.2.2
   5,6-dihydrouracil + H2O → N-carbamoyl-beta-alaninate + H+  (cytosol)
   Genes: g.23927.CDS.2244

5. Dihydropyrimidinase (Dihydrothymine) (DHPM2), EC 3.5.2.2
   5,6-dihydrothymine + H2O → 3-Ureidoisobutyrate + H+  (cytosol)
   Genes: g.23927.CDS.2244

6. DUTP Diphosphatase (DUTPDP), EC 3.6.1.-, 3.6.1.23, 3.6.1.9
   dUTP + H2O → dUMP + H+ + Diphosphate  (cytosol)
   Genes: g.23927.CDS.1738 or g.23927.CDS.478

7. 5-Nucleotidase (UMP) (NTD2), EC 3.1.3.5
   H2O + UMP → phosphate + Uridine  (cytosol)
   Genes: g.23927.CDS.2000 or g.23927.CDS.137 or g.23927.CDS.927

8. 5-Nucleotidase (dCMP) (NTD3), EC 3.1.3.5, 3.1.3.89
   dCMP + H2O → Deoxycytidine + phosphate  (cytosol)
   Genes: g.23927.CDS.927 or g.23927.CDS.137 or g.23927.CDS.2000

9. Deoxycytidine Deaminase (DCYTD), EC 3.5.4.5
   Deoxycytidine + H2O + H+ → Deoxyuridine + Ammonium  (cytosol)
   Genes: g.23927.CDS.4461 or g.23927.CDS.4750

10. 5-Nucleotidase (CMP) (NTD4), EC 3.1.3.5, 3.1.3.91
   CMP + H2O → Cytidine + phosphate  (cytosol)
   Genes: g.23927.CDS.927 or g.23927.CDS.2000 or g.23927.CDS.137

11. Cytidine Deaminase (CYTD), EC 3.5.4.5
   Cytidine + H2O + H+ → Ammonium + Uridine  (cytosol)
   Genes: g.23927.CDS.4461 or g.23927.CDS.4750

12. 5-Nucleotidase (dTMP) (NTD5), EC 3.1.3.35, 3.1.3.5, 3.1.3.89
   dTMP + H2O → phosphate + Thymidine  (cytosol)
   Genes: g.23927.CDS.2000 or g.23927.CDS.137 or g.23927.CDS.927